One subsystem of bin26.fa_assembly.RAST.mdl (vicru93/Community-scale-metabolic-modelling-in-AD), a genome-scale metabolic model of an organism or community that the file does not name: 9 reactions and 32 genes.
The model file names no subsystems; reactions are grouped by the subsystem or pathway that their identifiers have in BiGG, VMH, KEGG or MetaCyc, so a group may be only a fragment of its pathway.

reaction | equation | compartment | EC | gene rule | PMID
phosphate-transporting ATPase | H2O [cytosol] + ATP [cytosol] + Phosphate [extracellular space] → ADP [cytosol] + 2 Phosphate [cytosol] + H+ [cytosol] | several | 3.6.3.27, 7.3.2.1 | (bin26.fa_assembly.RAST.CDS.1150_mRNA and bin26.fa_assembly.RAST.CDS.1148_mRNA and bin26.fa_assembly.RAST.CDS.1148 and bin26.fa_assembly.RAST.CDS.1260_mRNA and bin26.fa_assembly.RAST.CDS.1150 and bin26.fa_assembly.RAST.CDS.1149 and bin26.fa_assembly.RAST.CDS.1149_mRNA and bin26.fa_assembly.RAST.CDS.1260) or (bin26.fa_assembly.RAST.CDS.822_mRNA and bin26.fa_assembly.RAST.CDS.822) | -
zinc transport via ABC system | H2O [cytosol] + ATP [cytosol] + Zn2+ [extracellular space] → ADP [cytosol] + Phosphate [cytosol] + Zn2+ [cytosol] + H+ [cytosol] | several | 3.A.1.15.-, 7.2.2.s | bin26.fa_assembly.RAST.CDS.26 and bin26.fa_assembly.RAST.CDS.1793_mRNA and bin26.fa_assembly.RAST.CDS.24_mRNA and bin26.fa_assembly.RAST.CDS.24 and bin26.fa_assembly.RAST.CDS.1796_mRNA and bin26.fa_assembly.RAST.CDS.26_mRNA and bin26.fa_assembly.RAST.CDS.153 and bin26.fa_assembly.RAST.CDS.153_mRNA and bin26.fa_assembly.RAST.CDS.374 and bin26.fa_assembly.RAST.CDS.374_mRNA and bin26.fa_assembly.RAST.CDS.1795 and bin26.fa_assembly.RAST.CDS.1795_mRNA and bin26.fa_assembly.RAST.CDS.25_mRNA and bin26.fa_assembly.RAST.CDS.1793 and bin26.fa_assembly.RAST.CDS.1794_mRNA and bin26.fa_assembly.RAST.CDS.25 and bin26.fa_assembly.RAST.CDS.1794 and bin26.fa_assembly.RAST.CDS.1796 | -
Copper-transporting ATPase | H2O [cytosol] + ATP [cytosol] + Cu2+ [cytosol] → ADP [cytosol] + Phosphate [cytosol] + Cu2+ [extracellular space] + H+ [cytosol] | several | 3.6.3.4, 3.6.3.- | bin26.fa_assembly.RAST.CDS.546 and bin26.fa_assembly.RAST.CDS.1504 | -
Proton sodium antiport | H+ [cytosol] + Na+ [extracellular space] ⇌ H+ [extracellular space] + Na+ [cytosol] | several | - | bin26.fa_assembly.RAST.CDS.866_mRNA and bin26.fa_assembly.RAST.CDS.866 | -
Mercury (Hg+2) ABC transporter (periplasm) | H2O [cytosol] + ATP [cytosol] + Hg2+ [cytosol] → ADP [cytosol] + Phosphate [cytosol] + H+ [cytosol] + Hg2+ [extracellular space] | several | - | bin26.fa_assembly.RAST.CDS.546 and bin26.fa_assembly.RAST.CDS.1504 | -
O2 transport via diffusion | O2 [extracellular space] → O2 [cytosol] | several | - | - | -
enterobactin Fe(III) binding (spontaneous) | Enterobactin + fe3 ⇌ Fe-enterochlin | extracellular space | - | - | -
nitric oxide transport via diffusion (extracellular to periplasm) | NO [cytosol] ⇌ NO [extracellular space] | several | - | - | -
Chloride/proton antiport | H+ [cytosol] + 2 Cl- [extracellular space] → H+ [extracellular space] + 2 Cl- [cytosol] | several | - | - | -

Subsystem: Inorganic Ion Transport and Metabolism